One subsystem of AGORA2 Escherichia coli 97 0259, a genome-scale metabolic model of Escherichia coli 97 0259, version 2.01: 22 reactions and 26 genes.

1. L-aspartate oxidase, EC 1.4.3.16
   L-aspartate + H2O + O2 → Hydrogen peroxide + Ammonium + Oxaloacetate  (cytosol)
   Genes: EC990741_RS08755 or WP_001094507.1

2. L-aspartate oxidase, EC 1.4.3.16
   L-aspartate + Fumarate → H+ + Iminoaspartate + Succinate  (cytosol)

3. quinolinate synthase, EC 4.1.99.-
   Dihydroxyacetone phosphate + Iminoaspartate → 2 H2O + phosphate + quinolinate(2-)  (cytosol)
   Genes: 869672.4.827.peg

4. Nicotinate-Nucleotide Diphosphorylase (Carboxylating), EC 2.4.2.19
   2 H+ + 5-Phospho-alpha-D-ribose 1-diphosphate + quinolinate(2-) → CO2 + Nicotinate D-ribonucleotide + Diphosphate  (cytosol)
   Genes: 869672.4.4474.peg

5. Nicotinate-Nucleotide Adenylyltransferase, EC 2.7.7.1, 2.7.7.18
   ATP + H+ + Nicotinate D-ribonucleotide → Deamino-NAD+ + Diphosphate  (cytosol)
   Genes: 869672.4.2038.peg

6. NAD synthase (nh3), EC 6.3.1.5, 6.3.5.1
   ATP + Deamino-NAD+ + Ammonium → AMP + H+ + NAD+ + Diphosphate  (cytosol)
   Genes: 869672.4.1231.peg

7. NAD Synthase (Glutamine-Hydrolysing), EC 6.3.5.1
   ATP + Deamino-NAD+ + L-glutamine + H2O → AMP + L-glutamate + H+ + NAD+ + Diphosphate  (cytosol)
   Genes: WP_000970168.1

8. Deamino-NAD+ Nucleotidohydrolase, EC 3.6.1.9
   Deamino-NAD+ + H2O ⇌ AMP + 2 H+ + Nicotinate D-ribonucleotide  (cytosol)
   Genes: WP_001366736.1

9. Nicotinate-nucleotide dimethylbenzimidazole phosphoribosyltransferase, EC 2.4.2.21
   5,6-Dimethylbenzimidazole + Nicotinate D-ribonucleotide → N1-(5-Phospho-alpha-D-ribosyl)-5,6-dimethylbenzimidazole + H+ + Nicotinate  (cytosol)
   Genes: WP_001166148.1 or EC990741_RS19145

10. NAPRTase, EC 2.4.2.11
   H+ + Nicotinate + 5-Phospho-alpha-D-ribose 1-diphosphate → Nicotinate D-ribonucleotide + Diphosphate  (cytosol)
   Genes: EC990741_RS20745 or WP_001305916.1

11. Nicotinate D-Ribonucleotide Phosphohydrolase, EC 3.1.3.-, 3.1.3.5
   H2O + Nicotinate D-ribonucleotide → Nicotinate D-ribonucleoside + phosphate  (cytosol)
   Genes: EC990741_RS13130

12. nucleotide phosphatase, EC 2.4.2.1
   H+ + Nicotinate + alpha-D-Ribose 1-phosphate ⇌ Nicotinate D-ribonucleoside + phosphate  (cytosol)
   Genes: EC990741_RS02015 or WP_000224877.1

13. L-aspartate oxidase, EC 1.4.3.16
   L-aspartate + O2 → Hydrogen peroxide + H+ + Iminoaspartate  (cytosol)
   Genes: 869672.4.3203.peg

14. NAD diphosphatase, EC 3.6.1.22, 3.6.1.9
   H2O + NAD+ → AMP + 2 H+ + NMN  (cytosol)
   Genes: WP_001366736.1

15. nicotinamide-nucleotide adenylyltransferase, EC 2.7.7.1, 2.7.7.18
   ATP + H+ + NMN → NAD+ + Diphosphate  (cytosol)
   Genes: EC990741_RS02045 or EC990741_RS14105

16. NMN phosphatase, EC 3.1.3.2
   ADP + H+ + NMN → ATP + N-Ribosylnicotinamide  (cytosol)
   Genes: EC990741_RS02045 or EC990741_RS02205

17. Purine-Nucleoside Phosphorylase, EC 2.4.2.-, 2.4.2.1
   phosphate + N-Ribosylnicotinamide ⇌ H+ + Nicotinamide + alpha-D-Ribose 1-phosphate  (cytosol)
   Genes: EC990741_RS02015 or WP_000224877.1

18. nicotinamidase, EC 3.5.1.19
   H2O + Nicotinamide → Nicotinate + Ammonium  (cytosol)
   Genes: EC990741_RS18025

19. NAD Kinase, EC 2.7.1.23
   ATP + NAD+ → ADP + H+ + NADP+  (cytosol)
   Genes: EC990741_RS09140

20. NAD kinase (dTTP), EC 2.7.1.23
   dTTP + NAD+ → dTDP + H+ + NADP+  (cytosol)
   Genes: EC990741_RS09140

21. NADP phosphatase, EC 3.1.3.-, 3.1.3.1, 3.1.3.2
   H2O + NADP+ → NAD+ + phosphate  (cytosol)
   Genes: WP_001366377.1

22. NAD(P) transhydrogenase (B-specific), EC 1.6.1.1
   NAD+ + NADPH ⇌ NADH + NADP+  (cytosol)
   Genes: EC990741_RS01285 or EC990741_RS17165 or (WP_000014036.1 or EC990741_RS17160)

Subsystem: NAD metabolism